Pathway: Degradation of aromatic compounds - Ectopseudomonas chengduensis
KEGG pathway pche01220
Organism: Ectopseudomonas chengduensis (Prokaryotes > Bacteria > other Gammaproteobacteria > Ectopseudomonas)
Genes are placed on KEGG's reference pathway by orthology. The organism may not use every step.
Class: Pathway map

Benzoate degradation, benzoate => catechol / methylbenzoate => methylcatechol (module M00551, complete in this genome)
Step 1: Benzoate => (1R,6S)-1,6-Dihydroxycyclohexa-2,4-diene-1-carboxylate. Benzoate + NADH + H+ + Oxygen <=> (1R,6S)-1,6-Dihydroxycyclohexa-2,4-diene-1-carboxylate + NAD+ (R05621, EC 1.14.12.10). Catalysed by benzoate/toluate 1,2-dioxygenase subunit alpha: benA (QYM18_03990); benzoate/toluate 1,2-dioxygenase subunit beta: benB (QYM18_03985); benzoate/toluate 1,2-dioxygenase reductase component: benC (QYM18_03980).
Step 2: (1R,6S)-1,6-Dihydroxycyclohexa-2,4-diene-1-carboxylate => Catechol. (1R,6S)-1,6-Dihydroxycyclohexa-2,4-diene-1-carboxylate + NAD+ <=> Catechol + NADH + CO2 + H+ (R00813, EC 1.3.1.25). Catalysed by dihydroxycyclohexadiene carboxylate dehydrogenase: QYM18_03975.
Step 3: New starting compound: Toluate => cis-1,2-Dihydroxy-4-methylcyclohexa-3,5-diene-1-carboxylate. Toluate + Oxygen + NADH + H+ <=> cis-1,2-Dihydroxy-4-methylcyclohexa-3,5-diene-1-carboxylate + NAD+ (R05290, EC 1.14.12.-). Catalysed by benzoate/toluate 1,2-dioxygenase subunit alpha: benA; benzoate/toluate 1,2-dioxygenase subunit beta: benB; benzoate/toluate 1,2-dioxygenase reductase component: benC.
Step 4: cis-1,2-Dihydroxy-4-methylcyclohexa-3,5-diene-1-carboxylate => 4-Methylcatechol. cis-1,2-Dihydroxy-4-methylcyclohexa-3,5-diene-1-carboxylate + NAD+ <=> 4-Methylcatechol + CO2 + NADH + H+ (R05292, EC 1.3.1.67). Catalysed by dihydroxycyclohexadiene carboxylate dehydrogenase: QYM18_03975.
Step 5: New starting compound: o-Toluate => 1,2-Dihydroxy-6-methylcyclohexa-3,5-dienecarboxylate. o-Toluate + Oxygen + NADH + H+ <=> 1,2-Dihydroxy-6-methylcyclohexa-3,5-dienecarboxylate + NAD+ (R05428, EC 1.14.12.-). Catalysed by benzoate/toluate 1,2-dioxygenase subunit alpha: benA; benzoate/toluate 1,2-dioxygenase subunit beta: benB; benzoate/toluate 1,2-dioxygenase reductase component: benC.
Step 6: 1,2-Dihydroxy-6-methylcyclohexa-3,5-dienecarboxylate => 2,3-Dihydroxytoluene. 1,2-Dihydroxy-6-methylcyclohexa-3,5-dienecarboxylate + NAD+ <=> 2,3-Dihydroxytoluene + NADH + CO2 + H+ (R05314, EC 1.3.1.68). Catalysed by dihydroxycyclohexadiene carboxylate dehydrogenase: QYM18_03975.
Step 7: New starting compound: m-Methylbenzoate => 1,6-Dihydroxy-5-methylcyclohexa-2,4-dienecarboxylate. m-Methylbenzoate + NADH + Oxygen + H+ <=> 1,6-Dihydroxy-5-methylcyclohexa-2,4-dienecarboxylate + NAD+ (R05665, EC 1.14.12.-). Catalysed by benzoate/toluate 1,2-dioxygenase subunit alpha: benA; benzoate/toluate 1,2-dioxygenase subunit beta: benB; benzoate/toluate 1,2-dioxygenase reductase component: benC.
Step 8: 1,6-Dihydroxy-5-methylcyclohexa-2,4-dienecarboxylate => 2,3-Dihydroxytoluene. 1,6-Dihydroxy-5-methylcyclohexa-2,4-dienecarboxylate + NAD+ <=> 2,3-Dihydroxytoluene + CO2 + NADH + H+ (R05309, EC 1.3.1.-). Catalysed by dihydroxycyclohexadiene carboxylate dehydrogenase: QYM18_03975.

Catechol ortho-cleavage, catechol => 3-oxoadipate (module M00568, complete in this genome)
Step 1: Catechol => cis,cis-Muconate. Catechol + Oxygen <=> cis,cis-Muconate (R00817, EC 1.13.11.1). Catalysed by catechol 1,2-dioxygenase: catA (QYM18_03955).
Step 2: cis,cis-Muconate <=> (S)-5-Oxo-2,5-dihydrofuran-2-acetate (R06989, EC 5.5.1.1). Catalysed by muconate cycloisomerase: QYM18_03965.
Step 3: (S)-5-Oxo-2,5-dihydrofuran-2-acetate <=> 2-Oxo-2,3-dihydrofuran-5-acetate (R06990, EC 5.3.3.4). Catalysed by muconolactone D-isomerase: catC (QYM18_03960).
Step 4: 2-Oxo-2,3-dihydrofuran-5-acetate => 3-Oxoadipate. 2-Oxo-2,3-dihydrofuran-5-acetate + H2O <=> 3-Oxoadipate (R02991, EC 3.1.1.24). Catalysed by 3-oxoadipate enol-lactonase: pcaD (QYM18_03920), QYM18_14165.

Further reactions
* trans-3-Hydroxycinnamate => trans-2,3-Dihydroxycinnamate. trans-3-Hydroxycinnamate + Oxygen + NADH + H+ <=> trans-2,3-Dihydroxycinnamate + H2O + NAD+ (R06787, EC 1.14.13.127). Catalysed by 3-(3-hydroxy-phenyl)propionate hydroxylase: QYM18_17950.
* 5-Carboxymethyl-2-hydroxymuconate <=> 5-Carboxy-2-oxohept-3-enedioate (R04379, EC 5.3.3.10). Catalysed by 5-carboxymethyl-2-hydroxymuconate isomerase: QYM18_14395.
* 4-Methylcatechol => 3-Methyl-cis,cis-hexadienedioate. 4-Methylcatechol + Oxygen <=> 3-Methyl-cis,cis-hexadienedioate (R05299, EC 1.13.11.1). Catalysed by catechol 1,2-dioxygenase: catA.
* 3-Methyl-cis,cis-hexadienedioate <=> 3-Methylmuconolactone (R09229, EC 5.5.1.1). Catalysed by muconate cycloisomerase: QYM18_03965.
* Toluate => cis-1,2-Dihydroxy-4-methylcyclohexa-3,5-diene-1-carboxylate. Toluate + Oxygen + NADPH + H+ <=> cis-1,2-Dihydroxy-4-methylcyclohexa-3,5-diene-1-carboxylate + NADP+ (R05291, EC 1.14.12.-). Catalysed by benzoate/toluate 1,2-dioxygenase subunit alpha: benA; benzoate/toluate 1,2-dioxygenase subunit beta: benB; benzoate/toluate 1,2-dioxygenase reductase component: benC.
* cis-1,2-Dihydroxy-4-methylcyclohexa-3,5-diene-1-carboxylate => 4-Methylcatechol. cis-1,2-Dihydroxy-4-methylcyclohexa-3,5-diene-1-carboxylate + NADP+ <=> 4-Methylcatechol + CO2 + NADPH + H+ (R05293, EC 1.3.1.67). Catalysed by dihydroxycyclohexadiene carboxylate dehydrogenase: QYM18_03975.
* 3,4-Dihydroxybenzoate => 3-Carboxy-cis,cis-muconate. 3,4-Dihydroxybenzoate + Oxygen <=> 3-Carboxy-cis,cis-muconate (R01631, EC 1.13.11.3). Catalysed by protocatechuate 3,4-dioxygenase, alpha subunit: pcaG (QYM18_04015); protocatechuate 3,4-dioxygenase, beta subunit: pcaH (QYM18_04020), QYM18_10005.
* 3-Carboxy-cis,cis-muconate => 2-Carboxy-2,5-dihydro-5-oxofuran-2-acetate. 2-Carboxy-2,5-dihydro-5-oxofuran-2-acetate <=> 3-Carboxy-cis,cis-muconate (R03307, EC 5.5.1.2). Catalysed by 3-carboxy-cis,cis-muconate cycloisomerase: QYM18_03925.
* 2-Carboxy-2,5-dihydro-5-oxofuran-2-acetate => 2-Oxo-2,3-dihydrofuran-5-acetate. 2-Carboxy-2,5-dihydro-5-oxofuran-2-acetate <=> 2-Oxo-2,3-dihydrofuran-5-acetate + CO2 (R03470, EC 4.1.1.44). Catalysed by 4-carboxymuconolactone decarboxylase: pcaC (QYM18_03915), QYM18_12050.
* 4-Hydroxybenzoate => 3,4-Dihydroxybenzoate. 4-Hydroxybenzoate + Oxygen + NADPH + H+ <=> 3,4-Dihydroxybenzoate + NADP+ + H2O (R01298, EC 1.14.13.2). Catalysed by p-hydroxybenzoate 3-monooxygenase: pobA (QYM18_03880).
* Benzoate => (1R,6S)-1,6-Dihydroxycyclohexa-2,4-diene-1-carboxylate. Benzoate + NADPH + H+ + Oxygen <=> (1R,6S)-1,6-Dihydroxycyclohexa-2,4-diene-1-carboxylate + NADP+ (R05622, EC 1.14.12.10). Catalysed by benzoate/toluate 1,2-dioxygenase subunit alpha: benA; benzoate/toluate 1,2-dioxygenase subunit beta: benB; benzoate/toluate 1,2-dioxygenase reductase component: benC.
* Phenol => 4-Hydroxybenzoate. 4-Hydroxybenzoate <=> Phenol + CO2 (R01238, EC 4.1.1.61). Catalysed by flavin prenyltransferase: ubiX (QYM18_03755).
* epsilon-Caprolactone => 6-Hydroxyhexanoic acid. epsilon-Caprolactone + H2O <=> 6-Hydroxyhexanoic acid (R03751, EC 3.1.1.83). Catalysed by epsilon-lactone hydrolase: QYM18_22195.
* (4R,7R)-4-Isopropenyl-7-methyl-2-oxo-oxepanone => (3R)-6-Hydroxy-3-isopropenyl-heptanoate. (4R,7R)-4-Isopropenyl-7-methyl-2-oxo-oxepanone + H2O <=> (3R)-6-Hydroxy-3-isopropenyl-heptanoate (R06390, EC 3.1.1.83). Catalysed by epsilon-lactone hydrolase: QYM18_22195.
* 3-(3-Hydroxyphenyl)propanoic acid => 3-(2,3-Dihydroxyphenyl)propanoate. 3-(3-Hydroxyphenyl)propanoic acid + Oxygen + NADH + H+ <=> 3-(2,3-Dihydroxyphenyl)propanoate + H2O + NAD+ (R06786, EC 1.14.13.127). Catalysed by 3-(3-hydroxy-phenyl)propionate hydroxylase: QYM18_17950.
* 1-Hydroxymethylnaphthalene => 1-Naphthaldehyde. 1-Hydroxymethylnaphthalene + NAD+ <=> 1-Naphthaldehyde + NADH + H+ (R06917, EC 1.1.1.1). Catalysed by S-(hydroxymethyl)glutathione dehydrogenase / alcohol dehydrogenase: QYM18_23750; alcohol dehydrogenase, propanol-preferring: adhP (QYM18_08190).
* (2-Naphthyl)methanol => 2-Naphthaldehyde. (2-Naphthyl)methanol + NAD+ <=> 2-Naphthaldehyde + NADH + H+ (R06927, EC 1.1.1.1). Catalysed by S-(hydroxymethyl)glutathione dehydrogenase / alcohol dehydrogenase: QYM18_23750; alcohol dehydrogenase, propanol-preferring: adhP.
* 2-Fluorobenzoate => 6-Fluorocyclohexadiene-cis,cis-1,2-diol-1-carboxylate. 2-Fluorobenzoate + NADH + H+ + Oxygen <=> 6-Fluorocyclohexadiene-cis,cis-1,2-diol-1-carboxylate + NAD+ (R08101, EC 1.14.12.10). Catalysed by benzoate/toluate 1,2-dioxygenase subunit alpha: benA; benzoate/toluate 1,2-dioxygenase subunit beta: benB; benzoate/toluate 1,2-dioxygenase reductase component: benC.
* 3-Fluorobenzoate => 5-Fluorocyclohexadiene-cis,cis-1,2-diol-1-carboxylate. 3-Fluorobenzoate + NADH + H+ + Oxygen <=> 5-Fluorocyclohexadiene-cis,cis-1,2-diol-1-carboxylate + NAD+ (R08109, EC 1.14.12.10). Catalysed by benzoate/toluate 1,2-dioxygenase subunit alpha: benA; benzoate/toluate 1,2-dioxygenase subunit beta: benB; benzoate/toluate 1,2-dioxygenase reductase component: benC.
* 5-Fluorocyclohexadiene-cis,cis-1,2-diol-1-carboxylate => 4-Fluorocatechol. 5-Fluorocyclohexadiene-cis,cis-1,2-diol-1-carboxylate + NAD+ <=> 4-Fluorocatechol + NADH + CO2 + H+ (R08112, EC 1.3.1.25). Catalysed by dihydroxycyclohexadiene carboxylate dehydrogenase: QYM18_03975.
* 4-Fluorobenzoate => 4-Fluorocyclohexadiene-cis,cis-1,2-diol-1-carboxylate. 4-Fluorobenzoate + NADH + H+ + Oxygen <=> 4-Fluorocyclohexadiene-cis,cis-1,2-diol-1-carboxylate + NAD+ (R08110, EC 1.14.12.10). Catalysed by benzoate/toluate 1,2-dioxygenase subunit alpha: benA; benzoate/toluate 1,2-dioxygenase subunit beta: benB; benzoate/toluate 1,2-dioxygenase reductase component: benC.
* 4-Fluorocyclohexadiene-cis,cis-1,2-diol-1-carboxylate => 4-Fluorocatechol. 4-Fluorocyclohexadiene-cis,cis-1,2-diol-1-carboxylate + NAD+ <=> 4-Fluorocatechol + NADH + CO2 + H+ (R08113, EC 1.3.1.25). Catalysed by dihydroxycyclohexadiene carboxylate dehydrogenase: QYM18_03975.

Modules complete in this genome
* Benzoate degradation, benzoate => catechol / methylbenzoate => methylcatechol (M00551)
* Catechol ortho-cleavage, catechol => 3-oxoadipate (M00568)
